One subsystem of Gut microbiome atlas model msp_0464, a genome-scale metabolic model of [Eubacterium] ramulus 2 (metagenomic species pangenome msp_0464): 4 reactions.
The model file names no subsystems; reactions are grouped by the subsystem or pathway that their identifiers have in BiGG, VMH, KEGG or MetaCyc, so a group may be only a fragment of its pathway.

- H2O + GSH ⇌ L-Glutamate + Cys-Gly in the cytosol. glutathione hydralase (periplasmic) (EC 2.3.2.2, 3.4.11.4), no gene assigned.
- H2O + Cys-Gly ⇌ Glycine + L-Cysteine in the cytosol. membrane alanyl aminopeptidase (EC 3.4.11.2, 3.4.11.1, 3.4.11.23, 3.4.13.3), no gene assigned.
- GSH + L-Amino acid ⇌ Cys-Gly + (5-L-Glutamyl)-L-amino acid in the cytosol. (5-Glutamyl)-peptide:amino-acid 5-glutamyltransferase (EC 2.3.2.2), no gene assigned.
- S-Adenosylmethioninamine + Cadaverine → H+ + 5-Methylthioadenosine + Aminopropylcadaverine in the cytosol. S-adenosylmethioninamine:cadaverine 3-aminopropyltransferase (EC 2.5.1.16), no gene assigned.

Subsystem: Glutathione metabolism